AGORA2 Streptococcus agalactiae MRI Z1 035: Fatty acid synthesis
Organism: Streptococcus agalactiae MRI Z1 035
120 reactions and 9 genes.

reaction | equation | compartment | EC | gene rule | PMID
10-methyl-undecanoyl-ACPmalonyl-[acyl-carrier-protein] C-acyltransferase (decarboxylating) | 10-methyl-undecanoyl-ACP + H+ + Malonyl-[acyl-carrier protein] → 12-methyl-3-oxo-tridecanoyl-ACP + acyl carrier protein + CO2 | cytosol | 2.3.1.41 | SAG0144_RS120420 and (SAG0144_RS114115 or SAG0144_RS120395) | -
12-methyl-3-oxo-tridecanoyl-ACPNADP+ oxidoreductase | 12-methyl-3-oxo-tridecanoyl-ACP + H+ + NADPH ⇌ 12-methyl-3-hydroxy-tridecanoyl-ACP + NADP+ | cytosol | 1.1.1.100 | SAG0144_RS120400 or SAG0144_RS114150 | -
12-methyl-tridecanoyl-ACPmalonyl-[acyl-carrier-protein] C-acyltransferase (decarboxylating) | 12-methyl-tridecanoyl-ACP + H+ + Malonyl-[acyl-carrier protein] → 14-methyl-3-oxo-pentadecanoyl-ACP + acyl carrier protein + CO2 | cytosol | 2.3.1.41 | (SAG0144_RS114115 or SAG0144_RS120395) and SAG0144_RS120420 | -
14-methyl-3-oxo-pentadecanoyl-ACPNADP+ oxidoreductase | 14-methyl-3-oxo-pentadecanoyl-ACP + H+ + NADPH ⇌ 14-methyl-3-hydroxy-pentadecanoyl-ACP + NADP+ | cytosol | 1.1.1.100 | SAG0144_RS120400 or SAG0144_RS114150 | -
2-methylpropionyl-ACPmalonyl-[acyl-carrier-protein] C-acyltransferase (decarboxylating) | 2-methylpropionyl-ACP,isobutyryl-ACP + H+ + Malonyl-[acyl-carrier protein] → 4-methyl-3-oxo-pentanoyl-ACP + acyl carrier protein + CO2 | cytosol | 2.3.1.41 | SAG0144_RS120420 and (SAG0144_RS120395 or SAG0144_RS114115) | -
4-methyl-3-oxo-pentanoyl-ACPNADP+ oxidoreductase | 4-methyl-3-oxo-pentanoyl-ACP + H+ + NADPH ⇌ 4-methyl-3-hydroxy-pentanoyl-ACP + NADP+ | cytosol | 1.1.1.100 | SAG0144_RS120400 or SAG0144_RS114150 | -
3-methylbutanoyl-ACPmalonyl-[acyl-carrier-protein] C-acyltransferase (decarboxylating) | 3-methylbutanoyl-ACP,isovaleryl-ACP + H+ + Malonyl-[acyl-carrier protein] → 5-methyl-3-oxo-hexanoyl-ACP + acyl carrier protein + CO2 | cytosol | 2.3.1.41 | (SAG0144_RS120395 or SAG0144_RS114115) and SAG0144_RS120420 | -
5-methyl-3-oxo-hexanoyl-ACPNADP+ oxidoreductase | 5-methyl-3-oxo-hexanoyl-ACP + H+ + NADPH ⇌ 5-methyl-3-hydroxy-hexanoyl-ACP + NADP+ | cytosol | 1.1.1.100 | SAG0144_RS114150 or SAG0144_RS120400 | -
5-methyl-3-hydroxy-hexanoyl-ACP hydro-lyase | 5-methyl-3-hydroxy-hexanoyl-ACP → 5-methyl-trans-hex-2-enoyl-ACP + H2O | cytosol | 4.2.1.59 | - | -
5mthex2eACP[c][e]:nad[c]P+ oxidoreductase (A-specific) | 5-methyl-trans-hex-2-enoyl-ACP + H+ + NADPH → 5-methyl-hexanoyl-ACP + NADP+ | cytosol | 1.3.1.10 | - | -
5-methyl-hexanoyl-ACPmalonyl-[acyl-carrier-protein] C-acyltransferase (decarboxylating) | 5-methyl-hexanoyl-ACP + H+ + Malonyl-[acyl-carrier protein] → 7-methyl-3-oxo-octanoyl-ACP + acyl carrier protein + CO2 | cytosol | 2.3.1.41 | (SAG0144_RS114115 or SAG0144_RS120395) and SAG0144_RS120420 | -
7-methyl-3-oxo-octanoyl-ACPNADP+ oxidoreductase | 7-methyl-3-oxo-octanoyl-ACP + H+ + NADPH ⇌ 7-methyl-3-hydroxy-octanoyl-ACP + NADP+ | cytosol | 1.1.1.100 | SAG0144_RS114150 or SAG0144_RS120400 | -
7-methyl-3-hydroxy-octanoyl-ACP hydro-lyase | 7-methyl-3-hydroxy-octanoyl-ACP → 7-methyl-trans-oct-2-enoyl-ACP + H2O | cytosol | 4.2.1.59 | - | -
7mtoct2eACP[c][e]:nad[c]P+ oxidoreductase (A-specific) | 7-methyl-trans-oct-2-enoyl-ACP + H+ + NADPH → 7-methyl-octanoyl-ACP + NADP+ | cytosol | 1.3.1.10 | - | -
7-methyl-octanoyl-ACPmalonyl-[acyl-carrier-protein] C-acyltransferase (decarboxylating) | 7-methyl-octanoyl-ACP + H+ + Malonyl-[acyl-carrier protein] → 9-methyl-3-oxo-decanoyl-ACP + acyl carrier protein + CO2 | cytosol | 2.3.1.41 | (SAG0144_RS120395 or SAG0144_RS114115) and SAG0144_RS120420 | -
9-methyl-3-oxo-decanoyl-ACPNADP+ oxidoreductase | 9-methyl-3-oxo-decanoyl-ACP + H+ + NADPH ⇌ 9-methyl-3-hydroxy-decanoyl-ACP + NADP+ | cytosol | 1.1.1.100 | SAG0144_RS120400 or SAG0144_RS114150 | -
9-methyl-3-hydroxy-decanoyl-ACP hydro-lyase | 9-methyl-3-hydroxy-decanoyl-ACP → 9-methyl-trans-dec-2-enoyl-ACP + H2O | cytosol | 4.2.1.59 | - | -
9-methyl-trans-dec-2-enoyl-ACPNAD+ oxidoreductase (A-specific) | 9-methyl-trans-dec-2-enoyl-ACP + H+ + NADH → 9-methyl-decanoyl-ACP + NAD+ | cytosol | 1.3.1.9 | - | -
9-methyl-decanoyl-ACPmalonyl-[acyl-carrier-protein] C-acyltransferase (decarboxylating) | 9-methyl-decanoyl-ACP + H+ + Malonyl-[acyl-carrier protein] → 11-methyl-3-oxo-dodecanoyl-ACP + acyl carrier protein + CO2 | cytosol | 2.3.1.41 | SAG0144_RS120420 and (SAG0144_RS114115 or SAG0144_RS120395) | -
11-methyl-3-oxo-dodecanoyl-ACPNADP+ oxidoreductase | 11-methyl-3-oxo-dodecanoyl-ACP + H+ + NADPH ⇌ 11-methyl-3-hydroxy-dodecanoyl-ACP + NADP+ | cytosol | 1.1.1.100 | SAG0144_RS120400 or SAG0144_RS114150 | -
11-methyl-3-hydroxy-dodecanoyl-ACP hydro-lyase | 11-methyl-3-hydroxy-dodecanoyl-ACP → 11-methyl-trans-dodec-2-enoyl-ACP + H2O | cytosol | 4.2.1.59 | - | -
11-methyl-trans-dodec-2-enoyl-ACPNAD+ oxidoreductase (A-specific) | 11-methyl-trans-dodec-2-enoyl-ACP + H+ + NADH → 11-methyl-dodecanoyl-ACP + NAD+ | cytosol | 1.3.1.9 | - | -
11-methyl-dodecanoyl-ACPmalonyl-[acyl-carrier-protein] C-acyltransferase (decarboxylating) | 11-methyl-dodecanoyl-ACP + H+ + Malonyl-[acyl-carrier protein] → 13-methyl-3-oxo-tetra-decanoyl-ACP + acyl carrier protein + CO2 | cytosol | 2.3.1.41 | SAG0144_RS120420 and (SAG0144_RS114115 or SAG0144_RS120395) | -
13-methyl-3-oxo-tetra-decanoyl-ACPNADP+ oxidoreductase | 13-methyl-3-oxo-tetra-decanoyl-ACP + H+ + NADPH ⇌ 13-methyl-3-hydroxy-tetra-decanoyl-ACP + NADP+ | cytosol | 1.1.1.100 | SAG0144_RS120400 or SAG0144_RS114150 | -
13-methyl-3-hydroxy-tetra-decanoyl-ACP hydro-lyase | 13-methyl-3-hydroxy-tetra-decanoyl-ACP → 13-methyl-trans-tetra-dec-2-enoyl-ACP + H2O | cytosol | 4.2.1.59 | - | -
13-methyl-trans-tetra-dec-2-enoyl-ACPNAD+ oxidoreductase (A-specific) | 13-methyl-trans-tetra-dec-2-enoyl-ACP + H+ + NADH → 13-methyl-tetra-decanoyl-ACP + NAD+ | cytosol | 1.3.1.9 | - | -
13-methyl-tetra-decanoyl-ACPmalonyl-[acyl-carrier-protein] C-acyltransferase (decarboxylating) | 13-methyl-tetra-decanoyl-ACP + H+ + Malonyl-[acyl-carrier protein] → 15-methyl-3-oxo-hexa-decanoyl-ACP + acyl carrier protein + CO2 | cytosol | 2.3.1.41 | SAG0144_RS120420 and (SAG0144_RS120395 or SAG0144_RS114115) | -
15-methyl-3-oxo-hexa-decanoyl-ACPNADP+ oxidoreductase | 15-methyl-3-oxo-hexa-decanoyl-ACP + H+ + NADPH ⇌ 15-methyl-3-hydroxy-hexa-decanoyl-ACP + NADP+ | cytosol | 1.1.1.100 | SAG0144_RS114150 or SAG0144_RS120400 | -
15-methyl-3-hydroxy-hexa-decanoyl-ACP hydro-lyase | 15-methyl-3-hydroxy-hexa-decanoyl-ACP → 15-methyl-trans-hexa-dec-2-enoyl-ACP + H2O | cytosol | 4.2.1.59 | - | -
15mtpalm2eACP[c][e]:nad[c]P+ oxidoreductase (A-specific) | 15-methyl-trans-hexa-dec-2-enoyl-ACP + H+ + NADPH → 15-methyl-hexa-decanoyl-ACP + NADP+ | cytosol | 1.3.1.10 | - | -
4-methyl-3-oxo-hexanoyl-ACPmalonyl-[acyl-carrier-protein] C-acyltransferase (decarboxylating) | 2-methylbutanoyl-ACP,2-methylbutyryl-ACP + H+ + Malonyl-[acyl-carrier protein] → 4-methyl-3-oxo-hexanoyl-ACP + acyl carrier protein + CO2 | cytosol | 2.3.1.41 | SAG0144_RS120420 and (SAG0144_RS120395 or SAG0144_RS114115) | -
4-methyl-3-oxo-hexanoyl-ACPNADP+ oxidoreductase | 4-methyl-3-oxo-hexanoyl-ACP + H+ + NADPH ⇌ 4-methyl-3-hydroxy-hexanoyl-ACP + NADP+ | cytosol | 1.1.1.100 | SAG0144_RS120400 or SAG0144_RS114150 | -
4-methyl-3-hydroxy-hexanoyl-ACP hydro-lyase | 4-methyl-3-hydroxy-hexanoyl-ACP → 4-methyl-trans-hex-2-enoyl-ACP + H2O | cytosol | 4.2.1.59 | - | -
4mthex2eACP[c][e]:nad[c]P+ oxidoreductase (A-specific) | 4-methyl-trans-hex-2-enoyl-ACP + H+ + NADPH → 4-methyl-hexanoyl-ACP + NADP+ | cytosol | 1.3.1.10 | - | -
4-methyl-hexanoyl-ACPmalonyl-[acyl-carrier-protein] C-acyltransferase (decarboxylating) | 4-methyl-hexanoyl-ACP + H+ + Malonyl-[acyl-carrier protein] → 6-methyl-3-oxo-octanoyl-ACP + acyl carrier protein + CO2 | cytosol | 2.3.1.41 | (SAG0144_RS120395 or SAG0144_RS114115) and SAG0144_RS120420 | -
6-methyl-3-oxo-octanoyl-ACPNADP+ oxidoreductase | 6-methyl-3-oxo-octanoyl-ACP + H+ + NADPH ⇌ 6-methyl-3-hydroxy-octanoyl-ACP + NADP+ | cytosol | 1.1.1.100 | SAG0144_RS114150 or SAG0144_RS120400 | -
6-methyl-3-hydroxy-octanoyl-ACP hydro-lyase | 6-methyl-3-hydroxy-octanoyl-ACP → 6-methyl-trans-oct-2-enoyl-ACP + H2O | cytosol | 4.2.1.59 | - | -
6-methyl-trans-oct-2-enoyl-ACPNAD+ oxidoreductase (A-specific) | 6-methyl-trans-oct-2-enoyl-ACP + H+ + NADH → 6-methyl-octanoyl-ACP + NAD+ | cytosol | 1.3.1.9 | - | -
6-methyl-octanoyl-ACPmalonyl-[acyl-carrier-protein] C-acyltransferase (decarboxylating) | 6-methyl-octanoyl-ACP + H+ + Malonyl-[acyl-carrier protein] → 8-methyl-3-oxo-decanoyl-ACP + acyl carrier protein + CO2 | cytosol | 2.3.1.41 | SAG0144_RS120420 and (SAG0144_RS114115 or SAG0144_RS120395) | -
8-methyl-3-oxo-decanoyl-ACPNADP+ oxidoreductase | 8-methyl-3-oxo-decanoyl-ACP + H+ + NADPH ⇌ 8-methyl-3-hydroxy-decanoyl-ACP + NADP+ | cytosol | 1.1.1.100 | SAG0144_RS114150 or SAG0144_RS120400 | -
8-methyl-3-hydroxy-decanoyl-ACP hydro-lyase | 8-methyl-3-hydroxy-decanoyl-ACP → 8-methyl-trans-dec-2-enoyl-ACP + H2O | cytosol | 4.2.1.59 | - | -
8-methyl-trans-dec-2-enoyl-ACPNAD+ oxidoreductase (A-specific) | 8-methyl-trans-dec-2-enoyl-ACP + H+ + NADH → 8-methyl-decanoyl-ACP + NAD+ | cytosol | 1.3.1.9 | - | -
8-methyl-decanoyl-ACPmalonyl-[acyl-carrier-protein] C-acyltransferase (decarboxylating) | 8-methyl-decanoyl-ACP + H+ + Malonyl-[acyl-carrier protein] → 10-methyl-3-oxo-dodecanoyl-ACP + acyl carrier protein + CO2 | cytosol | 2.3.1.41 | SAG0144_RS120420 and (SAG0144_RS114115 or SAG0144_RS120395) | -
10-methyl-3-oxo-dodecanoyl-ACPNADP+ oxidoreductase | 10-methyl-3-oxo-dodecanoyl-ACP + H+ + NADPH ⇌ 10-methyl-3-hydroxy-dodecanoyl-ACP + NADP+ | cytosol | 1.1.1.100 | SAG0144_RS120400 or SAG0144_RS114150 | -
10-methyl-3-hydroxy-dodecanoyl-ACP hydro-lyase | 10-methyl-3-hydroxy-dodecanoyl-ACP → 10-methyl-trans-dodec-2-enoyl-ACP + H2O | cytosol | 4.2.1.59 | - | -
10mtddec2eACP[c][e]:nad[c]P+ oxidoreductase (A-specific) | 10-methyl-trans-dodec-2-enoyl-ACP + H+ + NADPH → 10-methyl-dodecanoyl-ACP + NADP+ | cytosol | 1.3.1.10 | - | -
10-methyl-dodecanoyl-ACPmalonyl-[acyl-carrier-protein] C-acyltransferase (decarboxylating) | 10-methyl-dodecanoyl-ACP + H+ + Malonyl-[acyl-carrier protein] → 12-methyl-3-oxo-tetra-decanoyl-ACP + acyl carrier protein + CO2 | cytosol | 2.3.1.41 | SAG0144_RS120420 and (SAG0144_RS114115 or SAG0144_RS120395) | -
12-methyl-3-oxo-tetra-decanoyl-ACPNADP+ oxidoreductase | 12-methyl-3-oxo-tetra-decanoyl-ACP + H+ + NADPH ⇌ 12-methyl-3-hydroxy-tetra-decanoyl-ACP + NADP+ | cytosol | 1.1.1.100 | SAG0144_RS120400 or SAG0144_RS114150 | -
12-methyl-3-hydroxy-tetra-decanoyl-ACP hydro-lyase | 12-methyl-3-hydroxy-tetra-decanoyl-ACP → 12-methyl-trans-tetra-dec-2-enoyl-ACP + H2O | cytosol | 4.2.1.59 | - | -
12-methyl-trans-tetra-dec-2-enoyl-ACPNAD+ oxidoreductase (A-specific) | 12-methyl-trans-tetra-dec-2-enoyl-ACP + H+ + NADH → 12-methyl-tetra-decanoyl-ACP + NAD+ | cytosol | 1.3.1.9 | - | -
12-methyl-tetra-decanoyl-ACPmalonyl-[acyl-carrier-protein] C-acyltransferase (decarboxylating) | 12-methyl-tetra-decanoyl-ACP + H+ + Malonyl-[acyl-carrier protein] → 14-methyl-3-oxo-hexa-decanoyl-ACP + acyl carrier protein + CO2 | cytosol | 2.3.1.41 | SAG0144_RS120420 and (SAG0144_RS120395 or SAG0144_RS114115) | -
14-methyl-3-oxo-hexa-decanoyl-ACPNADP+ oxidoreductase | 14-methyl-3-oxo-hexa-decanoyl-ACP + H+ + NADPH ⇌ 14-methyl-3-hydroxy-hexa-decanoyl-ACP + NADP+ | cytosol | 1.1.1.100 | SAG0144_RS114150 or SAG0144_RS120400 | -
14-methyl-3-hydroxy-hexa-decanoyl-ACP hydro-lyase | 14-methyl-3-hydroxy-hexa-decanoyl-ACP → 14-methyl-trans-hexa-dec-2-enoyl-ACP + H2O | cytosol | 4.2.1.59 | - | -
14mtpalm2eACP[c][e]:nad[c]P+ oxidoreductase (A-specific) | 14-methyl-trans-hexa-dec-2-enoyl-ACP + H+ + NADPH → 14-methyl-hexa-decanoyl-ACP + NADP+ | cytosol | 1.3.1.10 | - | -
4-methyl-pentanoyl-ACPmalonyl-[acyl-carrier-protein] C-acyltransferase (decarboxylating) | 4-methyl-pentanoyl-ACP + H+ + Malonyl-[acyl-carrier protein] → 6-methyl-3-oxo-heptanoyl-ACP + acyl carrier protein + CO2 | cytosol | 2.3.1.41 | SAG0144_RS120420 and (SAG0144_RS114115 or SAG0144_RS120395) | -
6-methyl-3-oxo-heptanoyl-ACPNADP+ oxidoreductase | 6-methyl-3-oxo-heptanoyl-ACP + H+ + NADPH ⇌ 6-methyl-3-hydroxy-heptanoyl-ACP + NADP+ | cytosol | 1.1.1.100 | SAG0144_RS114150 or SAG0144_RS120400 | -
6-methyl-heptanoyl-ACPmalonyl-[acyl-carrier-protein] C-acyltransferase (decarboxylating) | 6-methyl-heptanoyl-ACP + H+ + Malonyl-[acyl-carrier protein] → 8-methyl-3-oxo-nonanoyl-ACP + acyl carrier protein + CO2 | cytosol | 2.3.1.41 | SAG0144_RS120420 and (SAG0144_RS114115 or SAG0144_RS120395) | -
8-methyl-3-oxo-nonanoyl-ACPNADP+ oxidoreductase | 8-methyl-3-oxo-nonanoyl-ACP + H+ + NADPH ⇌ 8-methyl-3-hydroxy-nonanoyl-ACP + NADP+ | cytosol | 1.1.1.100 | SAG0144_RS120400 or SAG0144_RS114150 | -
8-methyl-nonanoyl-ACPmalonyl-[acyl-carrier-protein] C-acyltransferase (decarboxylating) | 8-methyl-nonanoyl-ACP + H+ + Malonyl-[acyl-carrier protein] → 10-methyl-3-oxo-undecanoyl-ACP + acyl carrier protein + CO2 | cytosol | 2.3.1.41 | SAG0144_RS120420 and (SAG0144_RS120395 or SAG0144_RS114115) | -
10-methyl-3-oxo-undecanoyl-ACPNADP+ oxidoreductase | 10-methyl-3-oxo-undecanoyl-ACP + H+ + NADPH ⇌ 10-methyl-3-hydroxy-undecanoyl-ACP + NADP+ | cytosol | 1.1.1.100 | SAG0144_RS114150 or SAG0144_RS120400 | -
3-hydroxyacyl-CoA dehydratase (3-hydroxyisobutyryl-CoA) | 2-Methylprop-2-enoyl-CoA + H2O → (S)-3-Hydroxyisobutyryl-CoA | cytosol | 4.2.1.17 | WP_000667365.1 | -
2-Methylprop-2-enoyl-CoA (2-Methylbut-2-enoyl-CoA) | 2-methylcrotonoyl-CoA(4-) + H2O ⇌ (2S,3S)-3-hydroxy-2-methylbutanoyl-CoA(4-) | cytosol | 4.2.1.17 | WP_000667365.1 | -
3-hydroxyacyl-CoA dehydrogenase (2-Methylacetoacetyl-CoA) | (2S,3S)-3-hydroxy-2-methylbutanoyl-CoA(4-) + NAD+ ⇌ 2-methylacetoacetyl-CoA(4-) + H+ + NADH | cytosol | 1.1.1.35 | (SAG0144_RS121165 and unknown gene) or SAG0144_RS121165 | -
Fatty-Acid- Coenzyme A Ligase (Tetradecanoate) | ATP + CoA + tetradecanoate (n-C14:0) → AMP + Diphosphate + Tetradecanoyl-CoA (n-C14:0CoA) | cytosol | 6.2.1.3 | WP_000894043.1 or SAG0144_RS117150 | -
C160 Fatty Acid Activation | ATP + CoA + Hexadecanoate (n-C16:0) → AMP + Palmitoyl-CoA (n-C16:0CoA) + Diphosphate | cytosol | 6.2.1.3 | WP_000894043.1 or SAG0144_RS117150 | -
Fatty-Acid- Coenzyme A Ligase (Hexadecenoate) | ATP + CoA + Hexadecenoate (n-C16:1) ⇌ AMP + Hexadecenoyl-CoA (n-C16:1CoA) + Diphosphate | cytosol | - | WP_000894043.1 or SAG0144_RS117150 | -
C180 Fatty Acid Activation | ATP + CoA + octadecanoate (n-C18:0) → AMP + Diphosphate + Stearoyl-CoA (n-C18:0CoA) | cytosol | 6.2.1.3 | WP_000894043.1 or SAG0144_RS117150 | -
C181 Fatty Acid Activation | ATP + CoA + octadecenoate (n-C18:1) → AMP + Octadecenoyl-CoA (n-C18:1CoA) + Diphosphate | cytosol | 6.2.1.3 | SAG0144_RS117150 or WP_000894043.1 | -
fatty-acid--CoA ligase (ANTEISO15) | ATP + CoA + Fatty acid (Anteiso-C15:0) ⇌ fa4coa,Anteiso-C15:0 CoA Anteisopentadecanoyl-CoA + AMP + Diphosphate | cytosol | 6.2.1.3 | WP_000894043.1 or SAG0144_RS117150 | -
fatty-acid--CoA ligase (ANTEISO17) | ATP + CoA + Fatty acid (Anteiso-C17:0) ⇌ fa12coa,Anteiso-C17:0 CoA Anteisoheptadecanoyl-CoA + AMP + Diphosphate | cytosol | 6.2.1.3 | WP_000894043.1 or SAG0144_RS117150 | -
fatty-acid--CoA ligase (ISO14) | ATP + CoA + Fatty acid (Iso-C14:0) ⇌ AMP + fa1coa,Iso-C14:0 CoA Isotetradecanoyl-CoA + Diphosphate | cytosol | 6.2.1.3 | SAG0144_RS117150 or WP_000894043.1 | -
fatty-acid--CoA ligase (ISO15) | ATP + CoA + Fatty acid (Iso-C15:0) ⇌ AMP + fa3coa,Iso-C15:0 CoA Isopentadecanoyl-CoA + Diphosphate | cytosol | 6.2.1.3 | SAG0144_RS117150 or WP_000894043.1 | -
fatty-acid--CoA ligase (ISO16) | ATP + CoA + Fatty acid (iso-C16:0) ⇌ AMP + fa6coa,Iso-C16:0 CoA Isohexadecanoyl-CoA + Diphosphate | cytosol | 6.2.1.3 | SAG0144_RS117150 or WP_000894043.1 | -
fatty-acid--CoA ligase (ISO17) | ATP + CoA + Fatty acid (Iso-C17:0) ⇌ AMP + fa11coa, Iso-C17:0 CoA Isoheptadecanoyl-CoA + Diphosphate | cytosol | 6.2.1.3 | WP_000894043.1 or SAG0144_RS117150 | -
3-hydroxyacyl-CoA dehydrogenase (acetoacetyl-CoA) | Acetoacetyl-CoA + H+ + NADH ⇌ (S)-3-hydroxybutanoyl-CoA(4-) + NAD+ | cytosol | 1.1.1.35 | (SAG0144_RS121165 and unknown gene) or SAG0144_RS121165 | -
3-hydroxyacyl-CoA dehydratase (3-hydroxybutanoyl-CoA) | (S)-3-hydroxybutanoyl-CoA(4-) ⇌ crotonoyl-CoA(4-) + H2O | cytosol | 4.2.1.17 | WP_000667365.1 | -
3-hydroxyacyl-CoA dehydrogenase (3-oxohexanoyl-CoA) | 3-Oxohexanoyl-CoA + H+ + NADH ⇌ (S)-3-Hydroxyhexanoyl-CoA + NAD+ | cytosol | 1.1.1.35 | (SAG0144_RS121165 and unknown gene) or SAG0144_RS121165 | -
3-hydroxyacyl-CoA dehydrogenase (3-oxooctanoyl-CoA) | 3-Oxooctanoyl-CoA + H+ + NADH ⇌ (S)-3-Hydroxyoctanoyl-CoA + NAD+ | cytosol | 1.1.1.35 | (SAG0144_RS121165 and unknown gene) or SAG0144_RS121165 | -
3-hydroxyacyl-CoA dehydratase (3-hydroxyoctanoyl-CoA) | (S)-3-Hydroxyoctanoyl-CoA ⇌ H2O + trans-Oct-2-enoyl-CoA | cytosol | 4.2.1.17 | WP_000667365.1 | -
3-hydroxyacyl-CoA dehydrogenase (3-oxodecanoyl-CoA) | 3-Oxodecanoyl-CoA + H+ + NADH ⇌ (S)-3-Hydroxydecanoyl-CoA + NAD+ | cytosol | 1.1.1.35 | (unknown gene and SAG0144_RS121165) or SAG0144_RS121165 | -
3-hydroxyacyl-CoA dehydratase (3-hydroxydecanoyl-CoA) | (S)-3-Hydroxydecanoyl-CoA ⇌ trans-Dec-2-enoyl-CoA + H2O | cytosol | 4.2.1.17 | WP_000667365.1 | -
3-hydroxyacyl-CoA dehydrogenase (3-oxododecanoyl-CoA) | 3-Oxododecanoyl-CoA + H+ + NADH ⇌ (S)-3-Hydroxydodecanoyl-CoA + NAD+ | cytosol | 1.1.1.35 | (unknown gene and SAG0144_RS121165) or SAG0144_RS121165 | -
3-hydroxyacyl-CoA dehydratase (3-hydroxydodecanoyl-CoA) | (S)-3-Hydroxydodecanoyl-CoA ⇌ trans-Dodec-2-enoyl-CoA + H2O | cytosol | 4.2.1.17 | WP_000667365.1 | -
3-hydroxyacyl-CoA dehydrogenase (3-oxotetradecanoyl-CoA) | 3-Oxotetradecanoyl-CoA + H+ + NADH ⇌ (S)-3-Hydroxytetradecanoyl-CoA + NAD+ | cytosol | 1.1.1.35 | (SAG0144_RS121165 and unknown gene) or SAG0144_RS121165 | -
3-hydroxyacyl-CoA dehydratase (3-hydroxytetradecanoyl-CoA) | (S)-3-Hydroxytetradecanoyl-CoA ⇌ H2O + trans-Tetradec-2-enoyl-CoA | cytosol | 4.2.1.17 | WP_000667365.1 | -
3-hydroxyacyl-CoA dehydrogenase (3-oxohexadecanoyl-CoA) | 3-oxopalmitoyl-CoA(4-) + H+ + NADH ⇌ (S)-3-Hydroxyhexadecanoyl-CoA + NAD+ | cytosol | 1.1.1.35 | (SAG0144_RS121165 and unknown gene) or SAG0144_RS121165 | -
3-hydroxyacyl-CoA dehydratase (3-hydroxyhexadecanoyl-CoA) | (S)-3-Hydroxyhexadecanoyl-CoA ⇌ H2O + trans-Hexadec-2-enoyl-CoA | cytosol | 4.2.1.17 | WP_000667365.1 | -
3-hydroxyadipyl-CoA dehydrogenase (NADH) | (3S)-3-Hydroxyadipyl-CoA + NAD+ → H+ + NADH + 3-Oxoadipyl-CoA | cytosol | 1.1.1.35 | (SAG0144_RS121165 and unknown gene) or SAG0144_RS121165 | -
beta-ketoacyl-ACP synthase | Acetyl-ACP + H+ + Malonyl-[acyl-carrier protein] → acyl carrier protein + Acetoacetyl-ACP + CO2 | cytosol | 2.3.1.41 | SAG0144_RS120420 and (SAG0144_RS114115 or SAG0144_RS120395) | -
3-oxoacyl-[acyl-carrier-protein] reductase (n-C4:0) | Acetoacetyl-ACP + H+ + NADPH ⇌ (3R)-3-Hydroxyacyl-[acyl-carrier protein] + NADP+ | cytosol | 1.1.1.100 | SAG0144_RS114150 or SAG0144_RS120400 | -
3-hydroxyacyl-[acyl-carrier-protein] dehydratase (n-C4:0) | (3R)-3-Hydroxyacyl-[acyl-carrier protein] → But-2-enoyl-[acyl-carrier protein] + H2O | cytosol | 4.2.1.59 | - | -
enoyl-[acyl-carrier-protein] reductase (NADH) (n-C4:0) | But-2-enoyl-[acyl-carrier protein] + H+ + NADH → Butyryl-ACP (n-C4:0ACP) + NAD+ | cytosol | 1.3.1.9 | - | -
3-oxoacyl-[acyl-carrier-protein] synthase (n-C6:0) | Butyryl-ACP (n-C4:0ACP) + H+ + Malonyl-[acyl-carrier protein] → 3-Oxohexanoyl-[acyl-carrier protein] + acyl carrier protein + CO2 | cytosol | 2.3.1.41 | (SAG0144_RS120395 or SAG0144_RS114115) and SAG0144_RS120420 | -
3-oxoacyl-[acyl-carrier-protein] reductase (n-C6:0) | 3-Oxohexanoyl-[acyl-carrier protein] + H+ + NADPH ⇌ (R)-3-Hydroxyhexanoyl-[acyl-carrier protein] + NADP+ | cytosol | 1.1.1.100 | SAG0144_RS120400 or SAG0144_RS114150 | -
3-hydroxyacyl-[acyl-carrier-protein] dehydratase (n-C6:0) | (R)-3-Hydroxyhexanoyl-[acyl-carrier protein] → H2O + trans-Hex-2-enoyl-[acyl-carrier protein] | cytosol | 4.2.1.59 | - | -
enoyl-[acyl-carrier-protein] reductase (NADH) (n-C6:0) | H+ + NADH + trans-Hex-2-enoyl-[acyl-carrier protein] → Hexanoyl-ACP (n-C6:0ACP) + NAD+ | cytosol | 1.3.1.9 | - | -
3-oxoacyl-[acyl-carrier-protein] synthase (n-C8:0) | H+ + Hexanoyl-ACP (n-C6:0ACP) + Malonyl-[acyl-carrier protein] → 3-Oxooctanoyl-[acyl-carrier protein] + acyl carrier protein + CO2 | cytosol | 2.3.1.41 | SAG0144_RS120420 and (SAG0144_RS120395 or SAG0144_RS114115) | -
3-oxoacyl-[acyl-carrier-protein] reductase (n-C8:0) | 3-Oxooctanoyl-[acyl-carrier protein] + H+ + NADPH ⇌ (R)-3-Hydroxyoctanoyl-[acyl-carrier protein] + NADP+ | cytosol | 1.1.1.100 | SAG0144_RS120400 or SAG0144_RS114150 | -
3-hydroxyacyl-[acyl-carrier-protein] dehydratase (n-C8:0) | (R)-3-Hydroxyoctanoyl-[acyl-carrier protein] → H2O + trans-Oct-2-enoyl-[acyl-carrier protein] | cytosol | 4.2.1.59 | - | -
enoyl-[acyl-carrier-protein] reductase (NADH) (n-C8:0) | H+ + NADH + trans-Oct-2-enoyl-[acyl-carrier protein] → NAD+ + Octanoyl-ACP (n-C8:0ACP) | cytosol | 1.3.1.9 | - | -
3-oxoacyl-[acyl-carrier-protein] synthase (n-C10:0) | H+ + Malonyl-[acyl-carrier protein] + Octanoyl-ACP (n-C8:0ACP) → 3-Oxodecanoyl-[acyl-carrier protein] + acyl carrier protein + CO2 | cytosol | 2.3.1.41 | (SAG0144_RS120395 or SAG0144_RS114115) and SAG0144_RS120420 | -
3-oxoacyl-[acyl-carrier-protein] reductase (n-C10:0) | 3-Oxodecanoyl-[acyl-carrier protein] + H+ + NADPH ⇌ (R)-3-Hydroxydecanoyl-[acyl-carrier protein] + NADP+ | cytosol | 1.1.1.100 | SAG0144_RS114150 or SAG0144_RS120400 | -
3-hydroxyacyl-[acyl-carrier-protein] dehydratase (n-C10:0) | (R)-3-Hydroxydecanoyl-[acyl-carrier protein] → H2O + trans-Dec-2-enoyl-[acyl-carrier protein] | cytosol | 4.2.1.59 | - | -
enoyl-[acyl-carrier-protein] reductase (NADH) (n-C10:0) | H+ + NADH + trans-Dec-2-enoyl-[acyl-carrier protein] → Decanoyl-ACP (n-C10:0ACP) + NAD+ | cytosol | 1.3.1.9 | - | -
3-oxoacyl-[acyl-carrier-protein] synthase (n-C12:0) | Decanoyl-ACP (n-C10:0ACP) + H+ + Malonyl-[acyl-carrier protein] → 3-Oxododecanoyl-[acyl-carrier protein] + acyl carrier protein + CO2 | cytosol | 2.3.1.41 | SAG0144_RS120420 and (SAG0144_RS114115 or SAG0144_RS120395) | -
3-oxoacyl-[acyl-carrier-protein] reductase (n-C12:0) | 3-Oxododecanoyl-[acyl-carrier protein] + H+ + NADPH ⇌ (R)-3-Hydroxydodecanoyl-[acyl-carrier protein] + NADP+ | cytosol | 1.1.1.100 | SAG0144_RS114150 or SAG0144_RS120400 | -
3-hydroxyacyl-[acyl-carrier-protein] dehydratase (n-C12:0) | (R)-3-Hydroxydodecanoyl-[acyl-carrier protein] → H2O + trans-Dodec-2-enoyl-[acyl-carrier protein] | cytosol | 4.2.1.59 | - | -
enoyl-[acyl-carrier-protein] reductase (NADH) (n-C12:0) | H+ + NADH + trans-Dodec-2-enoyl-[acyl-carrier protein] → Dodecanoyl-ACP (n-C12:0ACP) + NAD+ | cytosol | 1.3.1.9 | - | -
3-oxoacyl-[acyl-carrier-protein] synthase (n-C14:0) | Dodecanoyl-ACP (n-C12:0ACP) + H+ + Malonyl-[acyl-carrier protein] → 3-Oxotetradecanoyl-[acyl-carrier protein] + acyl carrier protein + CO2 | cytosol | 2.3.1.41 | (SAG0144_RS114115 or SAG0144_RS120395) and SAG0144_RS120420 | -
3-oxoacyl-[acyl-carrier-protein] reductase (n-C14:0) | 3-Oxotetradecanoyl-[acyl-carrier protein] + H+ + NADPH ⇌ (R)-3-Hydroxytetradecanoyl-[acyl-carrier protein] + NADP+ | cytosol | 1.1.1.100 | SAG0144_RS120400 or SAG0144_RS114150 | -
3-hydroxyacyl-[acyl-carrier-protein] dehydratase (n-C14:0) | (R)-3-Hydroxytetradecanoyl-[acyl-carrier protein] → H2O + trans-Tetradec-2-enoyl-[acyl-carrier protein] | cytosol | 4.2.1.59 | - | -
enoyl-[acyl-carrier-protein] reductase (NADH) (n-C14:0) | H+ + NADH + trans-Tetradec-2-enoyl-[acyl-carrier protein] → Myristoyl-ACP (n-C14:0ACP) + NAD+ | cytosol | 1.3.1.9 | - | -
3-oxoacyl-[acyl-carrier-protein] synthase (n-C16:0) | H+ + Malonyl-[acyl-carrier protein] + Myristoyl-ACP (n-C14:0ACP) → 3-Oxohexadecanoyl-[acyl-carrier protein] + acyl carrier protein + CO2 | cytosol | 2.3.1.41 | SAG0144_RS120420 and (SAG0144_RS120395 or SAG0144_RS114115) | -
3-oxoacyl-[acyl-carrier-protein] reductase (n-C16:0) | 3-Oxohexadecanoyl-[acyl-carrier protein] + H+ + NADPH ⇌ R-3-hydroxypalmitoyl-[acyl-carrier protein] + NADP+ | cytosol | 1.1.1.100 | SAG0144_RS114150 or SAG0144_RS120400 | -
3-hydroxyacyl-[acyl-carrier-protein] dehydratase (n-C16:0) | R-3-hydroxypalmitoyl-[acyl-carrier protein] → H2O + trans-Hexadec-2-enoyl-[acyl-carrier protein] | cytosol | 4.2.1.59 | - | -
enoyl-[acyl-carrier-protein] reductase (NADH) (n-C16:0) | H+ + NADH + trans-Hexadec-2-enoyl-[acyl-carrier protein] → NAD+ + Palmitoyl-ACP (n-C16:0ACP) | cytosol | 1.3.1.9 | - | -
3-oxoacyl-[acyl-carrier-protein] synthase (n-C18:0) | H+ + Malonyl-[acyl-carrier protein] + Palmitoyl-ACP (n-C16:0ACP) → 3-Oxooctadecanoyl-[acyl-carrier protein] + acyl carrier protein + CO2 | cytosol | 2.3.1.41 | SAG0144_RS120420 and (SAG0144_RS114115 or SAG0144_RS120395) | -
3-oxoacyl-[acyl-carrier-protein] reductase (n-C18:0) | 3-Oxooctadecanoyl-[acyl-carrier protein] + H+ + NADPH ⇌ (R)-3-Hydroxyoctadecanoyl-[acyl-carrier protein] + NADP+ | cytosol | 1.1.1.100 | SAG0144_RS114150 or SAG0144_RS120400 | -
3-hydroxyacyl-[acyl-carrier-protein] dehydratase (n-C18:0) | (R)-3-Hydroxyoctadecanoyl-[acyl-carrier protein] → H2O + trans-octadec-2-enoyl-[acyl-carrier protein] | cytosol | 4.2.1.59 | - | -
enoyl-[acyl-carrier-protein] reductase (NADH) (n-C18:0) | H+ + NADH + trans-octadec-2-enoyl-[acyl-carrier protein] → NAD+ + Octadecanoyl-ACP (n-C18:0ACP) | cytosol | 1.3.1.9 | - | -